Inositol phosphate metabolism in Enterococcus faecalis 7330082 2
Subsystem of AGORA2 Enterococcus faecalis 7330082 2, a genome-scale metabolic model of Enterococcus faecalis 7330082 2, version 2.01. It holds 9 reactions and 6 genes.

reaction | equation | compartment | EC | gene rule | PMID
MI1PP: Myo-Inositol 1-Phosphatase | H2O + 1D-myo-inositol 1-phosphate(2-) -> myo-inositol + phosphate | cytosol | 3.1.3.25 | Q9Q_RS12900 | -
INS2D: inositol 2 dehydrogenase | myo-inositol + NAD+ -> 2-Inosose + H+ + NADH | cytosol | 1.1.1.18 | Q9Q_RS13495 | -
2INSD: 2-Inosose dehydratase | 2-Inosose -> D-2,3-Diketo 4-deoxy-epi-inositol + H2O | cytosol | 4.2.1.44 | Q9Q_RS13500 | -
DKDID: D-2,3-Diketo 4-deoxy-epi-inositol dehydratase | D-2,3-Diketo 4-deoxy-epi-inositol + H2O -> 2-deoxy-5-keto-D-gluconic acid + H+ | cytosol | 3.7.1 | Q9Q_RS13475 | -
5DGCLURI: 5-deoxy-glucuronate isomerase (EC 5.3.1.-) | 5-Deoxy glucuronic acid <-> 2-deoxy-5-keto-D-gluconic acid | cytosol | 5.3.1.30 | Q9Q_RS13480 | -
D5KGK: 2-Deoxy-5-Keto-D-gluconate kinase | ATP + 2-deoxy-5-keto-D-gluconic acid -> ADP + 6-phosphonato-5-dehydro-2-deoxy-D-gluconate(3-) + H+ | cytosol | 2.7.1.92 | Q9Q_RS13470 and Q9Q_RS13480 | -
DKDID2: D-2,3-Dikety 4-deoxy-epi-inisitol dehydratase | D-2,3-Diketo 4-deoxy-epi-inositol + H2O -> 5-Deoxy glucuronic acid + H+ | cytosol | 3.7.1.22 | Q9Q_RS13475 | -
MI3PP: Myo-Inositol 3-Phosphatase | H2O + 1D-myo-inositol 3-phosphate(2-) -> myo-inositol + phosphate | cytosol | 3.1.3.25 | Q9Q_RS12900 | -
MI4PP: Myo-Inositol 4-Phosphatase | H2O + 1D-myo-inositol 4-phosphate(2-) -> myo-inositol + phosphate | cytosol | 3.1.3.25 | Q9Q_RS12900 | -